Glutathione metabolism in Bacteroidales bacterium UBA4676
Subsystem of 1950585.0 (lanl/friendlyNets), a genome-scale metabolic model of Bacteroidales bacterium UBA4676. It holds 3 reactions and 5 genes.
The model file names no subsystems; reactions are grouped by the subsystem or pathway that their identifiers have in BiGG, VMH, KEGG or MetaCyc, so a group may be only a fragment of its pathway.

1. Glutathione:hydrogen-peroxide oxidoreductase, EC 1.11.1.9
   2 GSH + H2O2 → Oxidized glutathione + 2 H2O  (cytosol)
   Genes: MDA3823054.1

2. glutathione gamma-glutamylaminopeptidase, EC 2.3.2.2, 3.4.19.13
   H2O + GSH ⇌ L-Glutamate + Cys-Gly  (cytosol)
   Genes: MDA3821278.1

3. L-cysteinylglycine dipeptidase, EC 3.4.11.1, 3.4.11.2, 3.4.11.23
   H2O + Cys-Gly ⇌ Glycine + L-Cysteine  (cytosol)
   Genes: MDA3822632.1 or MDA3822198.1 or MDA3822198.1 or MDA3822746.1

Genes: MDA3822632.1, MDA3822198.1, MDA3822746.1, MDA3823054.1, MDA3821278.1